One subsystem of Path2Models BMID000000140467, a genome-scale metabolic model of Marinomonas mediterranea (strain ATCC 700492 / JCM 21426 / NBRC 103028 / MMB-1): 33 reactions and 59 genes.
The model assigns no subsystems; reactions are grouped by the KEGG pathway of their KEGG reaction, so a group may be only a fragment of its pathway. Arrows are two-way because the pipeline did not curate directions.

1. isocitrate hydro-lyase (cis-aconitate-forming), EC 4.2.1.3
   H2O + cis-aconitate(3-) <=> isocitrate(3-)  (intracellular)
   Genes: Marme_2269

2. isocitrate glyoxylate-lyase (succinate-forming), EC 4.1.3.1
   isocitrate(3-) <=> succinate(2-) + glyoxylate  (intracellular)
   Genes: Marme_1268

3. acetyl-CoA:glyoxylate C-acetyltransferase (thioester-hydrolysing, carboxymethyl-forming), EC 2.3.3.9, 4.1.3.2
   H2O + acetyl-CoA(4-) + glyoxylate <=> H(+) + CoA + (S)-malate  (intracellular)
   Genes: Marme_1269 or MetaCyc_GCPW_1300_MONOMER

4. (S)-Malate:CoA ligase (ADP-forming), EC 6.2.1.9
   CoA + ATP + (S)-malate <=> (S)-malyl-CoA + ADP + phosphate  (intracellular)
   Genes: MetaCyc_GCPW_1548_MONOMER

5. (3S)-3-carboxy-3-hydroxypropanoyl-CoA glyoxylate-lyase (acetyl-CoA-forming), EC 4.1.3.24
   acetyl-CoA(4-) + glyoxylate <=> (S)-malyl-CoA  (intracellular)

6. (S)-malate:NAD+ oxidoreductase, EC 1.1.1.299, 1.1.1.37, 1.1.1.38
   H(+) + NADH(2-) + oxaloacetate <=> NAD(+) + (S)-malate  (intracellular)

7. D-Glycerate:NAD+ 2-oxidoreductase, EC 1.1.1.26, 1.1.1.29, 1.1.1.79, 1.1.1.81
   H(+) + NADH(2-) + 3-hydroxypyruvate <=> D-glycerate + NAD(+)  (intracellular)
   Genes: Marme_1307 or Marme_2690 or Marme_2870 or MetaCyc_GCPW_2193_MONOMER

8. ATP:(R)-glycerate 3-phosphotransferase, EC 2.7.1.31
   H(+) + 3-phospho-D-glycerate + ADP <=> D-glycerate + ATP  (intracellular)
   Genes: Marme_0662

9. D-Glycerate:NADP+ 2-oxidoreductase, EC 1.1.1.79, 1.1.1.81, 1.1.1.92
   H(+) + 3-hydroxypyruvate + NADPH <=> D-glycerate + NADP(+)  (intracellular)
   Genes: Marme_1307 or Marme_2690 or Marme_2870 or MetaCyc_GCPW_2756_MONOMER or MetaCyc_GCPW_2945_MONOMER

10. (R)-Glycerate:NADP+ oxidoreductase, EC 1.1.1.60
   H(+) + 2-hydroxy-3-oxopropanoate + NADPH <=> D-glycerate + NADP(+)  (intracellular)
   Genes: MetaCyc_GCPW_975_MONOMER or MetaCyc_GCPW_4000_MONOMER

11. glycolate:NADP+ oxidoreductase, EC 1.1.1.26, 1.1.1.79
   H(+) + NADPH + glyoxylate <=> glycolate + NADP(+)  (intracellular)
   Genes: Marme_1307 or Marme_2690 or MetaCyc_GCPW_1338_MONOMER

12. 2-Phosphoglycolate phosphohydrolase, EC 3.1.3.18
   H2O + 2-phosphonatoglycolate(3-) <=> glycolate + phosphate  (intracellular)
   Genes: Marme_1025 or MetaCyc_GCPW_1055_MONOMER

13. Glycolate:oxygen 2-oxidoreductase, EC 1.1.3.-, 1.1.3.15
   hydrogen peroxide + glyoxylate <=> glycolate + dioxygen  (intracellular)
   Genes: Marme_1307 or Marme_2690

14. Glycolate:NAD+ oxidoreductase, EC 1.1.1.26, 1.1.1.29, 1.1.1.79
   H(+) + NADH(2-) + glyoxylate <=> glycolate + NAD(+)  (intracellular)
   Genes: Marme_1307 or Marme_2690

15. glycolate:acceptor 2-oxidoreductase, EC 1.1.99.14
   AH2 + glyoxylate <=> glycolate + an oxidized electron acceptor  (intracellular)
   Genes: Marme_1307 or Marme_2690

16. glycine synthase, EC 1.4.4.2, 1.8.1.4, 2.1.2.10
   glycine + (6S)-5,6,7,8-tetrahydrofolate + NAD(+) <=> NADH(2-) + CO(2) + NH4(+) + (6R)-5,10-methylenetetrahydrofolate  (intracellular)
   Genes: Marme_2176 or Marme_2178 or MetaCyc_GCPW_2229_MONOMER

17. Formate:NAD+ oxidoreductase, EC 1.2.1.2
   formate + NAD(+) <=> NADH(2-) + CO(2)  (intracellular)
   Genes: MetaCyc_GCPW_2664_MONOMER or MetaCyc_GCPW_2665_MONOMER

18. Formate:ferricytochrome-b1 oxidoreductase, EC 1.2.2.1
   H(+) + CO(2) + ferrocytochrome b1 <=> formate + ferricytochrome b1  (intracellular)
   Genes: MetaCyc_GCPW_2664_MONOMER

19. 10-Formyltetrahydrofolate amidohydrolase, EC 3.5.1.10
   H2O + 10-formyltetrahydrofolate(2-) <=> H(+) + formate + (6S)-5,6,7,8-tetrahydrofolate  (intracellular)
   Genes: Marme_1691 or Marme_2430 or Marme_2561 or MetaCyc_GCPW_1741_MONOMER or MetaCyc_GCPW_2489_MONOMER or MetaCyc_GCPW_2625_MONOMER

20. N-Formyl-L-glutamate amidohydrolase, EC 3.5.1.68
   formate + L-glutamate <=> N-formyl-L-glutamate(2-) + H2O  (intracellular)
   Genes: MetaCyc_GCPW_3672_MONOMER

21. 5,10-Methylenetetrahydrofolate:glycine hydroxymethyltransferase, EC 2.1.2.1
   (6R)-5,10-methylenetetrahydrofolate + H2O + glycine <=> L-serine + (6S)-5,6,7,8-tetrahydrofolate  (intracellular)
   Genes: Marme_2177 or Marme_2178 or MetaCyc_GCPW_2231_MONOMER

22. L-Serine:glyoxylate aminotransferase, EC 2.6.1.45
   L-serine + glyoxylate <=> glycine + 3-hydroxypyruvate  (intracellular)
   Genes: Marme_2177 or MetaCyc_GCPW_156_MONOMER

23. hydroxypyruvate aldose-ketose-isomerase, EC 5.3.1.22
   3-hydroxypyruvate <=> 2-hydroxy-3-oxopropanoate  (intracellular)
   Genes: Marme_0821 or Marme_3807 or MetaCyc_GCPW_3906_MONOMER

24. L-Glutamate:ammonia ligase (ADP-forming), EC 6.3.1.2
   H(+) + L-glutamine zwitterion + ADP + phosphate <=> NH4(+) + ATP + L-glutamate  (intracellular)
   Genes: Marme_2449 or Marme_3526 or Marme_3785 or Marme_3800 or Marme_3559 or MetaCyc_GCPW_3613_MONOMER or MetaCyc_GCPW_2508_MONOMER

25. L-glutamate:ferredoxin oxidoreductase (transaminating), EC 1.4.7.1
   2 H(+) + 2 reduced ferredoxin + 2-oxoglutarate + L-glutamine zwitterion <=> 2 oxidized ferredoxin + 2 L-glutamate  (intracellular)
   Genes: MetaCyc_GCPW_426_MONOMER

26. D-Ribulose 1,5-bisphosphate oxygenase, EC 4.1.1.-, 4.1.1.39
   2 H(+) + 3-phospho-D-glycerate + 2-phosphonatoglycolate(3-) <=> D-ribulose 1,5-bisphosphate(4-) + dioxygen  (intracellular)
   Genes: Marme_1595 or Marme_1313 or Marme_3503

27. hydrogen-peroxide:hydrogen-peroxide oxidoreductase, EC 1.11.1.21, 1.11.1.6
   2 H2O + dioxygen <=> 2 hydrogen peroxide  (intracellular)
   Genes: MetaCyc_GCPW_216_MONOMER or MetaCyc_GCPW_1121_MONOMER

28. 4-hydroxy-2-oxoglutarate glyoxylate-lyase (pyruvate-forming), EC 4.1.1.3, 4.1.2.14, 4.1.3.16
   pyruvate + glyoxylate <=> 4-hydroxy-2-oxoglutarate(2-)  (intracellular)
   Genes: Marme_1042 or Marme_1418 or MetaCyc_GCPW_1450_MONOMER

29. citrate hydro-lyase (cis-aconitate-forming), EC 4.2.1.3, 4.2.1.4
   H2O + cis-aconitate(3-) <=> citrate  (intracellular)
   Genes: Marme_2269 or MetaCyc_GCPW_2323_MONOMER

30. acetyl-CoA:oxaloacetate C-acetyltransferase (thioester-hydrolysing), EC 2.3.3.1, 2.3.3.3, 4.1.3.7
   H2O + acetyl-CoA(4-) + oxaloacetate <=> H(+) + CoA + citrate  (intracellular)
   Genes: Marme_1508 or MetaCyc_GCPW_1540_MONOMER

31. Acetyl-CoA:acetyl-CoA C-acetyltransferase, EC 2.3.1.16, 2.3.1.9
   CoA + acetoacetyl-CoA(4-) <=> 2 acetyl-CoA(4-)  (intracellular)
   Genes: Marme_0433

32. (R,R)-tartrate hydro-lyase (oxaloacetate-forming), EC 4.2.1.32, 4.2.1.81
   H2O + oxaloacetate <=> L-tartrate  (intracellular)
   Genes: Marme_0354 or Marme_0355 or MetaCyc_GCPW_361_MONOMER or MetaCyc_GCPW_362_MONOMER

33. (3R)-3-Hydroxybutanoyl-CoA hydro-lyase, EC 1.1.1.36, 4.2.1.55
   H2O + crotonoyl-CoA(4-) <=> (R)-3-hydroxybutanoyl-CoA(4-)  (intracellular)

Genes: Marme_2269, MetaCyc_GCPW_2323_MONOMER, Marme_1508, MetaCyc_GCPW_1540_MONOMER, Marme_0433, Marme_2449, Marme_3526, Marme_3785, Marme_3800, Marme_3559, MetaCyc_GCPW_3613_MONOMER, MetaCyc_GCPW_2508_MONOMER, Marme_0662, Marme_2177, Marme_2178, MetaCyc_GCPW_2231_MONOMER, Marme_1307, Marme_2690, Marme_2870, MetaCyc_GCPW_2193_MONOMER, MetaCyc_GCPW_2756_MONOMER, MetaCyc_GCPW_2945_MONOMER, Marme_1269, MetaCyc_GCPW_1300_MONOMER, Marme_0821, Marme_3807, MetaCyc_GCPW_3906_MONOMER, Marme_1042, Marme_1418, MetaCyc_GCPW_1450_MONOMER, Marme_1268, Marme_1691, Marme_2430, Marme_2561, MetaCyc_GCPW_1741_MONOMER, MetaCyc_GCPW_2489_MONOMER, MetaCyc_GCPW_2625_MONOMER, MetaCyc_GCPW_1338_MONOMER, Marme_0354, Marme_0355, MetaCyc_GCPW_361_MONOMER, MetaCyc_GCPW_362_MONOMER, Marme_1595, Marme_1313, Marme_3503, Marme_1025, MetaCyc_GCPW_1055_MONOMER, Marme_2176, MetaCyc_GCPW_2229_MONOMER, MetaCyc_GCPW_156_MONOMER, MetaCyc_GCPW_216_MONOMER, MetaCyc_GCPW_1121_MONOMER, MetaCyc_GCPW_1548_MONOMER, MetaCyc_GCPW_3672_MONOMER, MetaCyc_GCPW_426_MONOMER, MetaCyc_GCPW_975_MONOMER, MetaCyc_GCPW_4000_MONOMER, MetaCyc_GCPW_2664_MONOMER, MetaCyc_GCPW_2665_MONOMER

Subsystem: Glyoxylate and dicarboxylate metabolism